2420313.3 (emmamglass/PATHGENN): Porphyrin and chlorophyll metabolism
Organism: Enterococcus sp. FDAARGOS_553
15 reactions and 17 genes.
The model file names no subsystems; reactions are grouped by the subsystem or pathway that their identifiers have in BiGG, VMH, KEGG or MetaCyc, so a group may be only a fragment of its pathway.
Gene identifiers with a prefix, such as bwh:A9C19_05950, appear to be sequence matches in KEGG and can belong to other species.

- 2 S-Adenosyl-L-methionine + CoproporphyrinogenIII ⇌ 2 L-Methionine + ProtoporphyrinogenIX + 2 5'-Deoxyadenosine + 2 CO2 in the cytosol. Coproporphyrinogen-Iii:S-Adenosyl-L-Methionine Oxidoreductase(Decarboxylating) (EC 1.3.98.3, 1.3.99.22), encoded by bwh:A9C19_05950 or csr:Cspa_c34350 or grl:LPB144_08830.
- Cobinamide + ATP ⇌ Triphosphate + Adenosyl cobinamide in the cytosol. ATP:cobinamide Cobeta-adenosyltransferase (EC 2.5.1.17), encoded by ssab:SSABA_v1c00830 or salx:SALLE_v1c00930.
- Cob(I)yrinate diamide + ATP ⇌ Adenosyl cobyrinate diamide + Triphosphate in the cytosol. ATP:cob(I)yrinic acid-a,c-diamide Cobeta-adenosyltransferase (EC 2.5.1.17), encoded by ssab:SSABA_v1c00830 or salx:SALLE_v1c00930.
- Cbl + ATP ⇌ Calomide + Triphosphate in the cytosol. Atp:Cob(I)Alamin Co-Beta-Adenosyltransferase (EC 2.5.1.17), encoded by ssab:SSABA_v1c00830 or salx:SALLE_v1c00930.
- 4 H2O + 4 ATP + 4 L-Glutamine + Adenosyl cobyrinate diamide ⇌ Adenosylcobyric acid + 4 ADP + 4 Phosphate + 4 L-Glutamate + 4 H+ in the cytosol. adenosylcobyric acid synthase (glutamine-hydrolysing) (EC 6.3.5.10), encoded by mfv:Mfer_0413.
- GTP + Adenosyl cobinamide ⇌ Adenosyl cobinamide phosphate + GDP + H+ in the cytosol. rxn04413 (EC 2.7.1.156), encoded by gav:C5O27_22060.
- GTP + Adenosyl cobinamide phosphate ⇌ Adenosylcobinamide-GDP + PPi in the cytosol. Adenosyl cobinamide phosphate guanyltransferase (EC 2.7.7.62), encoded by gav:C5O27_22060.
- Adenosyl cobinamide + ATP ⇌ Adenosyl cobinamide phosphate + ADP + H+ in the cytosol. Adenosyl cobinamide kinase (EC 2.7.1.156), encoded by gav:C5O27_22060.
- Co2+ + Sirohydrochlorin ⇌ Cobalt-precorrin 2 + 2 H+ in the cytosol. Anaerobic Cobalt Chelatase (EC 4.99.1.3), encoded by lgo:JCM16774_2166 or kal:KALB_1452.
- Precorrin 5 + H2O + S-Adenosyl-L-methionine ⇌ Precorrin 6A + S-Adenosyl-homocysteine + Acetate + 2 H+ in the cytosol. Precorrin 5 <=> Precorrin 6X (EC 2.1.1.152), encoded by mbry:B1812_16085.
- UroporphyrinogenIII + 2 S-Adenosyl-L-methionine ⇌ Precorrin 2 + 2 S-Adenosyl-homocysteine + H+ in the cytosol. Uroporphyrinogen Methyltransferase (EC 2.1.1.107), encoded by tsv:DSM104635_03090.
- Cobalt-precorrin 5B + S-Adenosyl-L-methionine ⇌ Cobalt-precorrin 6 + S-Adenosyl-homocysteine + H+ in the cytosol. S-Adenosyl-L-Methionine:Cobalt-Precorrin-5B (C1)-Methyltransferase (EC 2.1.1.195), encoded by fpa:FPR_29210 or pth:PTH_0951 or fpr:FP2_02770.
- L-Glutamate1-semialdehyde ⇌ 5-Aminolevulinate in the cytosol. (S)-4-Amino-5-oxopentanoate 4,5-aminomutase (EC 5.4.3.8), encoded by snr:SNOUR_37845.
- Mg + Protoporphyrin + H2O + ATP ⇌ Mg-protoporphyrin IX + ADP + Phosphate + 3 H+ in the cytosol. Magnesium-protoporphyrin IX chelatase (EC 6.6.1.1), encoded by mka:MK0192.
- alpha-Ribazole 5'-phosphate + H2O → alpha-Ribazole + Phosphate in the cytosol. alpha-ribazole 5-phosphate phosphatase (EC 3.1.3.73), encoded by thep:DYI95_010310.